One subsystem of output_orthofinder_from_sf301 (PaulineGHG/aucomana), a genome-scale metabolic model of an organism or community that the file does not name: 10 reactions and 11 genes.

reaction | equation | compartment | EC | gene rule | PMID
fructose-bisphosphate aldolase, class II | β-D-fructose 1,6-bisphosphate <=> glycerone phosphate + D-glyceraldehyde 3-phosphate | cytosol | - | ECIAI1_3045 | -
triosephosphate isomerase | D-glyceraldehyde 3-phosphate <=> glycerone phosphate | cytosol | - | ECIAI1_4124 | -
transketolase 2 isozyme | D-sedoheptulose 7-phosphate + D-glyceraldehyde 3-phosphate <=> D-ribose 5-phosphate + D-xylulose 5-phosphate | cytosol | - | (ECIAI1_3060) or (ECIAI1_2513) | -
ribosephosphate isomerase | D-ribose 5-phosphate <=> D-ribulose 5-phosphate | cytosol | - | ECIAI1_3034 | -
probable phosphoribulokinase | D-ribulose 5-phosphate + ATP <=> H+ + D-ribulose-1,5-bisphosphate + ADP | cytosol | - | ECIAI1_3493 | -
D-ribulose-5-phosphate 3-epimerase | D-ribulose 5-phosphate <=> D-xylulose 5-phosphate | cytosol | - | ECIAI1_3524 | -
transketolase 2 isozyme | D-erythrose 4-phosphate + D-xylulose 5-phosphate <=> β-D-fructofuranose 6-phosphate + D-glyceraldehyde 3-phosphate | cytosol | - | (ECIAI1_3060) or (ECIAI1_2513) | -
fructose-bisphosphatase | β-D-fructose 1,6-bisphosphate + H2O => phosphate + β-D-fructofuranose 6-phosphate | cytosol | - | ECIAI1_4464 | -
phosphoglycerate kinase | 3-phospho-D-glycerate + ATP <=> 3-phospho-D-glyceroyl phosphate + ADP | cytosol | - | ECIAI1_3046 | -
glyceraldehyde-3-phosphate dehydrogenase A | 3-phospho-D-glyceroyl phosphate + NADPH + H+ => NADP+ + D-glyceraldehyde 3-phosphate + phosphate | cytosol | - | (ECIAI1_1843) or (ECIAI1_1411) | -

Genes: ECIAI1_1843, ECIAI1_1411, ECIAI1_3060, ECIAI1_2513, ECIAI1_3045, ECIAI1_4464, ECIAI1_3046, ECIAI1_3493, ECIAI1_3034, ECIAI1_3524, ECIAI1_4124

Subsystem: Calvin-Benson-Bassham cycle